. (ModelSEED/MicrobiomeNotebooks): Pentose and glucuronate interconversions
Organism: [Clostridium] hylemonae DSM 15053
11 reactions and 23 genes.
The model file names no subsystems; reactions are grouped by the subsystem or pathway that their identifiers have in BiGG, VMH, KEGG or MetaCyc, so a group may be only a fragment of its pathway.

1. Xylitol:NAD+ 2-oxidoreductase (D-xylulose-forming) (rxn01385_c0), EC 1.1.1.9
   NAD + Xylitol ⇌ NADH + H+ + D-Lyxulose  (cytosol)
   Genes: CNBDFB_15230

2. ATP:D-xylulose 5-phosphotransferase (rxn01199_c0), EC 2.7.1.17
   ATP + D-Lyxulose → ADP + H+ + D-Xylulose5-phosphate  (cytosol)
   Genes: CNBDFB_00230 or CNBDFB_04865 or CNBDFB_06495 or CNBDFB_14965 or CNBDFB_14985 or CNBDFB_15005 or CNBDFB_15035 or CNBDFB_15180 or CNBDFB_15285 or CNBDFB_16375 or CNBDFB_16455 or CNBDFB_16760

3. L-ribulose-5-phosphate 4-epimerase (rxn04082_c0), EC 5.1.3.4
   L-ribulose-5-phosphate ⇌ D-Xylulose5-phosphate  (cytosol)
   Genes: CNBDFB_15680 or CNBDFB_16460 or CNBDFB_16475

4. ATP:D-ribulose 5-phosphotransferase (rxn01114_c0), EC 2.7.1.16, 2.7.1.47
   ATP + D-Ribulose → ADP + H+ + D-Ribulose5-phosphate  (cytosol)
   Genes: CNBDFB_15685

5. 2-Dehydro-3-deoxy-D-gluconate:NAD+ 5-oxidoreductase (rxn01124_c0), EC 1.1.1.125, 1.1.1.127
   NAD + 2-keto-3-deoxygluconate ⇌ NADH + H+ + 2,5-Diketo-3-deoxy-D-gluconate  (cytosol)
   Genes: CNBDFB_12150

6. ATP:L-xylulose 1-phosphotransferase (rxn01390_c0), EC 2.7.1.5
   ATP + L-Lyxulose → ADP + H+ + L-Xylulose 1-phosphate  (cytosol)
   Genes: CNBDFB_15000 or CNBDFB_15640 or CNBDFB_15770

7. L-Arabitol:NADP+ 1-oxidoreductase (rxn01291_c0), EC 1.1.1.21
   NADP + L-Lyxitol ⇌ NADPH + H+ + L-Arabinose  (cytosol)
   Genes: CNBDFB_09810

8. L-Arabinose aldose-ketose-isomerase (rxn01292_c0), EC 5.3.1.4
   L-Arabinose ⇌ L-Ribulose  (cytosol)
   Genes: CNBDFB_15675

9. ATP:L-ribulose 5-phosphotransferase (rxn01763_c0), EC 2.7.1.16
   ATP + L-Ribulose → ADP + H+ + L-ribulose-5-phosphate  (cytosol)
   Genes: CNBDFB_15685

10. L-ribulose-5-phosphate 3-epimerase (rxn02321_c0), EC 5.-.-.-, 5.1.3.1, 5.1.3.22
   L-ribulose-5-phosphate ⇌ L-Xylulose 5-phosphate  (cytosol)
   Genes: CNBDFB_16460

11. UDP-glucose:NAD+ 6-oxidoreductase (rxn00211_c0), EC 1.1.1.22
   H2O + 2 NAD + UDP-glucose → 2 NADH + 3 H+ + UDPglucuronate  (cytosol)